# De Novo Triacylglycerol Biosynthesis TG(22:6(4Z,7Z,10Z,13Z,16Z,19Z)/22:6(4Z,7Z,10Z,13Z,16Z,19Z)/24:0) (SMP0092416, PW093437)

Organism: Rattus norvegicus
Category: Metabolic

## Summary
A triglyceride (TG, triacylglycerol, TAG, or triacylglyceride) is an ester derived from glycerol and three fatty acids. Triglycerides are the main constituents of body fat in humans and other animals, as well as vegetable fat. They are also present in the blood to enable the bidirectional transference of adipose fat and blood glucose from the liver, and are a major component of human skin oils (Wikipedia). De novo biosynthesis of triglycerides is also known as the phosphatidic acid pathway, and it is mainly associated with the liver and adipose tissue. All membrane-localized enzymes are coloured dark green in the image. First, dihydroxyacetone phosphate (or glycerone phosphate) from glycolysis is used by the cytosolic enzyme glycerol-3-phosphate dehydrogenase [NAD(+)] to synthesize sn-glycerol 3-phosphate. Second, the mitochondrial outer membrane enzyme glycerol-3-phosphate acyltransferase esterifies an acyl-group to the sn-1 position of sn-glycerol 3-phosphate to form 1-acyl-sn-glycerol 3-phosphate (lysophosphatidic acid or LPA). The next three steps are localized to the endoplasmic reticulum membrane. The enzyme 1-acyl-sn-glycerol-3-phosphate acyltransferase converts LPA into phosphatidic acid (1,2-diacyl-sn-glycerol 3-phosphate) by esterifying an acyl-group to the sn-2 position of the glycerol backbone. Next, magnesium-dependent phosphatidate phosphatase catalyzes the conversion of phosphatidic acid into diacylglycerol. Last, the enzyme diacylglycerol O-acyltransferase synthesizes triacylglycerol from diacylglycerol and a fatty acyl-CoA.

## Reactions and transport
1. NADH + Dihydroxyacetone phosphate + Hydrogen Ion => NAD + Glycerol 3-phosphate; enzyme: Glycerol-3-phosphate dehydrogenase [NAD(+)], cytoplasmic (Gpd1l)
2. Docosahexaenoyl-CoA + Glycerol 3-phosphate => Coenzyme A + LPA(22:6(4Z,7Z,10Z,13Z,16Z,19Z)/0:0); enzyme: Glycerol-3-phosphate acyltransferase 2, mitochondrial (Gpat2)
3. Transport: LPA(22:6(4Z,7Z,10Z,13Z,16Z,19Z)/0:0) [Mitochondrial Outer Membrane] => LPA(22:6(4Z,7Z,10Z,13Z,16Z,19Z)/0:0) [Endoplasmic Reticulum Membrane]
4. Docosahexaenoyl-CoA + LPA(22:6(4Z,7Z,10Z,13Z,16Z,19Z)/0:0) => Coenzyme A + PA(22:6(4Z,7Z,10Z,13Z,16Z,19Z)/22:6(4Z,7Z,10Z,13Z,16Z,19Z)); enzyme: 1-acylglycerol-3-phosphate O-acyltransferase 1
5. Water + PA(22:6(4Z,7Z,10Z,13Z,16Z,19Z)/22:6(4Z,7Z,10Z,13Z,16Z,19Z)) => DG(22:6(4Z,7Z,10Z,13Z,16Z,19Z)/22:6(4Z,7Z,10Z,13Z,16Z,19Z)/0:0) + Phosphate; enzyme: Lipin 2
6. Tetracosanoyl-CoA + DG(22:6(4Z,7Z,10Z,13Z,16Z,19Z)/22:6(4Z,7Z,10Z,13Z,16Z,19Z)/0:0) => Coenzyme A + TG(22:6(4Z,7Z,10Z,13Z,16Z,19Z)/22:6(4Z,7Z,10Z,13Z,16Z,19Z)/24:0); enzyme: Diacylglycerol O-acyltransferase (Dgat1)

## Linked pathways
Glycolysis via Dihydroxyacetone phosphate

## Proteins
Glycerol-3-phosphate dehydrogenase [NAD(+)] (Gpd1l, D3ZAP9); Glycerol-3-phosphate acyltransferase 2, mitochondrial (Gpat2, D3ZI76); 1-acylglycerol-3-phosphate O-acyltransferase 1; Lipin 2; Diacylglycerol O-acyltransferase 1 (Dgat1, Q9ERM3)

## Metabolites
Coenzyme A; DG(22:6(4Z,7Z,10Z,13Z,16Z,19Z)/22:6(4Z,7Z,10Z,13Z,16Z,19Z)/0:0); Dihydroxyacetone phosphate; Docosahexaenoyl-CoA; Glycerol 3-phosphate; Hydrogen Ion; LPA(22:6(4Z,7Z,10Z,13Z,16Z,19Z)/0:0); NAD; NADH; PA(22:6(4Z,7Z,10Z,13Z,16Z,19Z)/22:6(4Z,7Z,10Z,13Z,16Z,19Z)); Phosphate; TG(22:6(4Z,7Z,10Z,13Z,16Z,19Z)/22:6(4Z,7Z,10Z,13Z,16Z,19Z)/24:0); Tetracosanoyl-CoA; Water